One subsystem of EMBL GEMs Streptococcus agalactiae 2603V R, a genome-scale metabolic model of Streptococcus agalactiae 2603V R: 6 reactions and 2 genes.
The model file names no subsystems; reactions are grouped by the subsystem or pathway that their identifiers have in BiGG, VMH, KEGG or MetaCyc, so a group may be only a fragment of its pathway.

- N2-Acetyl-L-ornithine + L-Glutamate <-> N-Acetyl-L-glutamate + L Ornithine in the cytosol. Ornithine transacetylase (EC 2.3.1.35), no gene assigned.
- Carbamoyl phosphate + L Ornithine <-> L-Citrulline + H+ + Phosphate in the cytosol. Ornithine carbamoyltransferase (EC 2.1.3.3), no gene assigned.
- Reduced thioredoxin + L methionine R oxide -> H2O + L-Methionine + Oxidized thioredoxin in the cytosol. L methionine R oxide reductase  trdrd, encoded by NP_687924.1.
- Hydrogen peroxide + L-Methionine -> H2O + L methionine R oxide in the cytosol. L methionine R oxide  H2O2, encoded by NP_687924.1.
- Hydrogen peroxide + L-Methionine -> H2O + L Methionine S oxide in the cytosol. L methionine S oxide reductase  H2O2, encoded by NP_688504.1.
- Reduced thioredoxin + L Methionine S oxide -> H2O + L-Methionine + Oxidized thioredoxin in the cytosol. L methionine S oxide reductase  trdrd (EC 1.8.4.13, 1.8.4.14), encoded by NP_688504.1.

Subsystem: Amino acids and related molecules